ecModel_batch_improved (Yeast-Species-GEMs, ec_yHMPu5000034710_Kluyveromyces_dobzhanskii_GEM): Sesquiterpenoid and triterpenoid biosynthesis
Organism: an organism that the file does not name
3 reactions and 2 genes.

- H+ + NADH + oxygen + squalene => (S)-2,3-epoxysqualene + H2O + NAD in the endoplasmic reticulum. squalene epoxidase (NAD) (EC 1.14.14.17), encoded by A0A0A8LAZ8_9SACH.
- H+ + NADPH + oxygen + squalene => (S)-2,3-epoxysqualene + H2O + NADP(+) in the endoplasmic reticulum. squalene epoxidase (NADP) (EC 1.14.14.17), encoded by A0A0A8LAZ8_9SACH.
- 2 farnesyl diphosphate + H+ + NADPH => 2 diphosphate + NADP(+) + squalene in the cytoplasm. squalene synthase (EC 2.5.1.21), encoded by A0A0A8L607_9SACH.